Cardiolipin Biosynthesis CL(i-16:0/i-16:0/i-16:0/i-21:0) (PW546496)

Organism: Mus musculus
Category: Metabolic
Propagated by homology from PW467473

Reactions among these elements:
1. Dihydroxyacetone phosphate + NADH => Glycerol 3-phosphate + NAD; enzyme: Glycerol-3-phosphate dehydrogenase [NAD(+)], cytoplasmic (Gpd1)

Proteins:
Glycerol-3-phosphate dehydrogenase [NAD(+)], cytoplasmic (Gpd1, P13707); Glycerol-3-phosphate dehydrogenase [NAD(+)], cytoplasmic (Gpd1, Q5DTS5); 1-Acyl-sn-glycerol-3-phosphate acyltransferase epsilon (Agpat5, Q9D1E8); 1-acyl-sn-glycerol-3-phosphate acyltransferase epsilon (Agpat5, Q8CGN6); Phosphatidate cytidylyltransferase 2 (Cds2, Q99L43); Phosphatidate cytidylyltransferase 2 (Cds2, Q6NSU1); CDP-diacylglycerol--glycerol-3-phosphate 3-phosphatidyltransferase, mitochondrial (Pgs1, Q8BHF7); CDP-diacylglycerol--glycerol-3-phosphate 3-phosphatidyltransferase, mitochondrial (Pgs1, Q8R4R7); Phosphatidylglycerophosphatase and protein-tyrosine phosphatase 1 (Ptpmt1, Q66GT5); Phosphatidylglycerophosphatase and protein-tyrosine phosphatase 1 (Ptpmt1, Q9D622); Glycerol-3-phosphate acyltransferase; Cardiolipin synthase

Genes in the diagram:
Gpam, Crls1

Metabolites:
CDP-DG(i-16:0/i-16:0); CDP-DG(i-16:0/i-21:0); Coenzyme A; Cytidine monophosphate; Cytidine triphosphate; Dihydroxyacetone phosphate; Glycerol 3-phosphate; Hydrogen Ion; Isohexadecanoyl-CoA; NAD; NADH; PG(16:0/16:0); Phosphate; Pyrophosphate; Water

Summary:
Cardiolipin (CL) is an important component of the inner mitochondrial membrane where it constitutes about 20% of the total lipid composition. It is essential for the optimal function of numerous enzymes that are involved in mitochondrial energy metabolism (Wikipedia). Cardiolipin biosynthesis occurs mainly in the mitochondria, but there also exists an alternative synthesis route for CDP-diacylglycerol that takes place in the endoplasmic reticulum. This second route may supplement this pathway. All membrane-localized enzymes are coloured dark green in the image. First, dihydroxyacetone phosphate (or glycerone phosphate) from glycolysis is used by the cytosolic enzyme glycerol-3-phosphate dehydrogenase [NAD(+)] to synthesize sn-glycerol 3-phosphate. Second, the mitochondrial outer membrane enzyme glycerol-3-phosphate acyltransferase esterifies an acyl-group to the sn-1 position of sn-glycerol 3-phosphate to form 1-acyl-sn-glycerol 3-phosphate (lysophosphatidic acid or LPA). Third, the enzyme 1-acyl-sn-glycerol-3-phosphate acyltransferase converts LPA into phosphatidic acid (PA or 1,2-diacyl-sn-glycerol 3-phosphate) by esterifying an acyl-group to the sn-2 position of the glycerol backbone. PA is then transferred to the inner mitochondrial membrane to continue cardiolipin synthesis. Fourth, magnesium-dependent phosphatidate cytidylyltransferase catalyzes the conversion of PA into CDP-diacylglycerol. Fifth, CDP-diacylglycerol--glycerol-3-phosphate 3-phosphatidyltransferase synthesizes phosphatidylglycerophosphate (PGP). Sixth, phosphatidylglycerophosphatase and protein-tyrosine phosphatase dephosphorylates PGP to form phosphatidylglycerol (PG). Last, cardiolipin synthase catalyzes the synthesis of cardiolipin by transferring a phosphatidyl group from a second CDP-diacylglycerol to PG. It requires a divalent metal cation cofactor.